Selenocompound metabolism in Mycobacterium canettii CIPT 140070017
Subsystem of Path2Models BMID000000142339, a genome-scale metabolic model of Mycobacterium canettii CIPT 140070017. It holds 8 reactions and 9 genes.
The model assigns no subsystems; reactions are grouped by the KEGG pathway of their KEGG reaction, so a group may be only a fragment of its pathway. Arrows are two-way because the pipeline did not curate directions.

1. Hydrogen selenide:NADP+ oxidoreductase (MNXR15372_i), EC 1.8.1.2, 1.8.1.9
   2 H(+) + 3 H2O + 3 NADP(+) + hydrogen selenide <=> 5 H(+) + selenous acid + 3 NADPH  (intracellular)
   Genes: BN45_110291

2. L-selenocysteine selenide-lyase (L-alanine-forming) (MNXR57189_i), EC 4.4.1.16
   H(+) + L-alanine zwitterion + an oxidized electron acceptor + hydrogen selenide <=> AH2 + L-selenocysteine zwitterion  (intracellular)
   Genes: BN45_30562

3. ATP:selenate adenylyltransferase (MNXR55908_i), EC 2.7.7.4
   2 H(+) + selenic acid + ATP <=> 2 H(+) + diphosphate(3-) + adenosine 5'-phosphoselenate  (intracellular)
   Genes: BN45_30355 or BN45_30356

4. Selenomethionine:tRNAMet ligase (AMP-forming) (MNXR59708_i), EC 6.1.1.10
   diphosphate(3-) + AMP + Sem-tRNA(Met) <=> L-selenomethionine + ATP + tRNA(Met)  (intracellular)
   Genes: BN45_30039

5. 5-methyltetrahydropteroyltri-L-glutamate:L-selenohomocysteine Se-methyltransferase (MNXR61122_i), EC 2.1.1.13, 2.1.1.14
   5 H(+) + L-selenomethionine + tetrahydropteroyltri-L-glutamate(4-) <=> 5 H(+) + selenohomocysteine + 5-methyltetrahydropteroyltri-L-glutamate(4-)  (intracellular)
   Genes: BN45_30183 or BN45_50445

6. Selenocystathionine L-homocysteine-lyase (deaminating) (MNXR15847_i), EC 4.4.1.8
   2 H(+) + NH4(+) + pyruvate + selenohomocysteine <=> 2 H(+) + L-selenocystathionine + H2O  (intracellular)
   Genes: BN45_10087 or BN45_50628

7. Se-methyl-L-selenocysteine methaneselenol-lyase (deaminating; pyruvate-forming) (MNXR61123_i), EC 4.4.1.16
   H2O + Se-methyl-L-selenocysteine zwitterion <=> NH4(+) + pyruvate + methylselenol  (intracellular)
   Genes: BN45_30562

8. methaneselenol:NADP+ oxidoreductase (MNXR61128_i), EC 1.8.1.9
   2 H2O + 2 NADP(+) + methylselenol <=> 2 H(+) + Methylselenic acid + 2 NADPH  (intracellular)
   Genes: BN45_110291